One subsystem of Path2Models BMID000000141162, a genome-scale metabolic model of Pseudomonas aeruginosa (strain PA7): 20 reactions and 28 genes.
The model assigns no subsystems; reactions are grouped by the KEGG pathway of their KEGG reaction, so a group may be only a fragment of its pathway. Arrows are two-way because the pipeline did not curate directions.

1. D-fructose-1,6-bisphosphate D-glyceraldehyde-3-phosphate-lyase (glycerone-phosphate-forming), EC 4.1.2.13
   D-fructofuranose 1,6-bisphosphate(4-) <-> D-glyceraldehyde 3-phosphate + glycerone phosphate  (intracellular)
   Genes: PSPA7_0658 or MetaCyc_GHMY_2001_MONOMER or MetaCyc_GHMY_658_MONOMER

2. D-glyceraldehyde-3-phosphate aldose-ketose-isomerase, EC 5.3.1.1
   glycerone phosphate <-> D-glyceraldehyde 3-phosphate  (intracellular)
   Genes: PSPA7_5468 or MetaCyc_GHMY_5467_MONOMER

3. D-Fructose 1-phosphate D-glyceraldehyde-3-phosphate-lyase, EC 4.1.2.13
   D-glyceraldehyde + glycerone phosphate <-> D-fructofuranose 1-phosphate(2-)  (intracellular)
   Genes: PSPA7_0658 or MetaCyc_GHMY_2001_MONOMER or MetaCyc_GHMY_658_MONOMER

4. Protein-N(pai)-phosphohistidine:sugar N(pai)-phosphotransferase, EC 2.7.1.69
   2 H(+) + Protein histidine + D-fructofuranose 1-phosphate(2-) <-> beta-D-fructofuranose + Protein N(pi)-phospho-L-histidine  (intracellular)
   Genes: PSPA7_1583 or PSPA7_1585

5. D-Mannitol:NAD+ 2-oxidoreductase, EC 1.1.1.11, 1.1.1.67
   H(+) + NADH(2-) + beta-D-fructofuranose <-> D-mannitol + NAD(+)  (intracellular)
   Genes: PSPA7_2921

6. GDP-D-mannose:NAD+ 6-oxidoreductase, EC 1.1.1.132
   H2O + 2 NAD(+) + GDP-alpha-D-mannose <-> 3 H(+) + 2 NADH(2-) + GDP-D-mannuronate  (intracellular)
   Genes: PSPA7_1605 or MetaCyc_GHMY_1605_MONOMER

7. ATP:D-fructose 6-phosphotransferase, EC 2.7.1.1, 2.7.1.4
   H(+) + ADP + beta-D-fructofuranose 6-phosphate(2-) <-> beta-D-fructofuranose + ATP  (intracellular)
   Genes: PSPA7_2919 or MetaCyc_GHMY_2919_MONOMER

8. ATP:D-fructose 1-phosphotransferase, EC 2.7.1.3
   H(+) + ADP + D-fructofuranose 1-phosphate(2-) <-> beta-D-fructofuranose + ATP  (intracellular)
   Genes: PSPA7_1583 or PSPA7_1585

9. ATP:D-fructose-1-phosphate 6-phosphotransferase, EC 2.7.1.56
   H(+) + D-fructofuranose 1,6-bisphosphate(4-) + ADP <-> ATP + D-fructofuranose 1-phosphate(2-)  (intracellular)
   Genes: PSPA7_1584 or MetaCyc_GHMY_1584_MONOMER

10. L-Fuculose-1-phosphate lactaldehyde-lyase, EC 4.1.2.17
   (S)-lactaldehyde + glycerone phosphate <-> L-fuculose 1-phosphate(2-)  (intracellular)
   Genes: PSPA7_0310

11. D-Fructose-1,6-bisphosphate 1-phosphohydrolase, EC 3.1.3.11
   H2O + D-fructofuranose 1,6-bisphosphate(4-) <-> beta-D-fructofuranose 6-phosphate(2-) + phosphate  (intracellular)
   Genes: PSPA7_5843 or MetaCyc_GHMY_5842_MONOMER

12. D-mannose-6-phosphate aldose-ketose-isomerase, EC 5.3.1.8
   beta-D-fructofuranose 6-phosphate(2-) <-> D-mannopyranose 6-phosphate(2-)  (intracellular)
   Genes: PSPA7_1594 or MetaCyc_GHMY_1594_MONOMER or MetaCyc_GHMY_3009_MONOMER or MetaCyc_GHMY_6240_MONOMER

13. D-mannose 6-phosphate 1,6-phosphomutase, EC 5.4.2.8
   alpha-D-mannose 1-phosphate(2-) <-> D-mannopyranose 6-phosphate(2-)  (intracellular)
   Genes: PSPA7_6098 or MetaCyc_GHMY_6096_MONOMER

14. ATP:D-fructose-6-phosphate 1-phosphotransferase, EC 2.7.1.11
   H(+) + D-fructofuranose 1,6-bisphosphate(4-) + ADP <-> ATP + beta-D-fructofuranose 6-phosphate(2-)  (intracellular)
   Genes: PSPA7_5843

15. diphosphate:D-fructose-6-phosphate 1-phosphotransferase, EC 2.7.1.90
   H(+) + D-fructofuranose 1,6-bisphosphate(4-) + phosphate <-> diphosphate(3-) + beta-D-fructofuranose 6-phosphate(2-)  (intracellular)
   Genes: PSPA7_5843

16. GTP:alpha-D-mannose-1-phosphate guanylyltransferase, EC 2.7.7.13
   H(+) + GTP + alpha-D-mannose 1-phosphate(2-) <-> diphosphate(3-) + GDP-alpha-D-mannose  (intracellular)
   Genes: PSPA7_1594 or PSPA7_3009 or PSPA7_6242 or MetaCyc_GHMY_1594_MONOMER or MetaCyc_GHMY_3009_MONOMER or MetaCyc_GHMY_6240_MONOMER

17. GDP-mannose 4,6-hydro-lyase (GDP-4-dehydro-6-deoxy-D-mannose-forming), EC 4.2.1.47
   H2O + GDP-4-dehydro-6-deoxy-alpha-D-mannose(2-) <-> GDP-alpha-D-mannose  (intracellular)
   Genes: PSPA7_6243 or MetaCyc_GHMY_6241_MONOMER

18. GDP:D-mannose-1-phosphate guanylyltransferase, EC 2.7.7.22
   H(+) + GDP-alpha-D-mannose + phosphate <-> H(+) + GDP(2-) + alpha-D-mannose 1-phosphate(2-)  (intracellular)
   Genes: PSPA7_1594 or PSPA7_3009 or PSPA7_6242 or MetaCyc_GHMY_1594_MONOMER or MetaCyc_GHMY_3009_MONOMER or MetaCyc_GHMY_6240_MONOMER

19. R02438
   L-rhamnofuranose <-> L-rhamnopyranose  (intracellular)

20. Poly(beta-D-1,4-mannuronide) lyase, EC 4.2.2.11, 4.2.2.3
   alginate <-> alginate  (intracellular)
   Genes: PSPA7_1598

Subsystem: Fructose and mannose metabolism